536232.3 (emmamglass/PATHGENN): Benzoate degradation
Organism: Clostridium botulinum A2 str. Kyoto
4 reactions and 3 genes.
The model file names no subsystems; reactions are grouped by the subsystem or pathway that their identifiers have in BiGG, VMH, KEGG or MetaCyc, so a group may be only a fragment of its pathway.
The model names genes by KEGG entries, such as gsu:GSU1313. These are probably homologs, not this organism's own genes.

1. 4-Carboxymuconolactone carboxy-lyase (rxn02483_c), EC 4.1.1.44
   4-Carboxymuconolactone + H+ => CO2 + 3-oxoadipate-enol-lactone  (cytosol)
   Genes: gsu:GSU1313

2. 4-Carboxymethylbut-3-en-4-olide enol-lactonohydrolase (rxn02144_c), EC 3.1.1.24
   3-oxoadipate-enol-lactone + H2O <=> H+ + 3-Oxoadipate  (cytosol)
   Genes: flu:CHH17_10350

3. (S)-3-Hydroxybutanoyl-CoA:NADP+ oxidoreductase (rxn34632_c), EC 1.1.1.157
   NADPH + H+ + Acetoacetyl-CoA <=> (S)-3-Hydroxybutyryl-CoA + NADP  (cytosol)
   Genes: cby:CLM_3613

4. 4-Hydroxybenzoate,Nadph:Oxygen Oxidoreductase (3-Hydroxylating) (rxn00962_c), EC 1.14.13.2, 1.14.13.33
   NADPH + O2 + H+ + 4-Hydroxybenzoate => Protocatechuate + H2O + NADP  (cytosol)